Model Exported from COBRA Toolbox (emilpaulitz/PCM): MetaCyc:photorespiration I
Organism: an organism or community that the file does not name
5 reactions and 6 genes.

reaction | equation | compartment | EC | gene rule | PMID
GCEA kinase | Adenosine 5-triphosphate + Glycerate → Adenosine 5-diphosphate + H+, proton + 3-Phosphoglycerate | chloroplast | 2.7.1.31 | ATTsu_0_1G72530 | -
RuBisCO | O2, oxygen + Ribulose 1,5-bisphosphate + 3 rubisco carboxylation/oxygenation constraint → 2 H+, proton + 3-Phosphoglycerate + 2-Phosphoglycolate | chloroplast | 4.1.1.39 | ATTsu_0_1G59890 and AtCg00490 | -
2-phosphoglycolate phosphohydrolase | H2O, water + 2-Phosphoglycolate → Orthophosphate + Glycolate | chloroplast | 3.1.3.18 | ATTsu_0_5G36730 | -
RuBisCO | O2, oxygen + Ribulose 1,5-bisphosphate + 3 rubisco carboxylation/oxygenation constraint → 2 H+, proton + 3-Phosphoglycerate + 2-Phosphoglycolate | chloroplast | 4.1.1.39 | ATTsu_0_5G38060 and AtCg00490 | -
RuBisCO | O2, oxygen + Ribulose 1,5-bisphosphate + 3 rubisco carboxylation/oxygenation constraint → 2 H+, proton + 3-Phosphoglycerate + 2-Phosphoglycolate | chloroplast | 4.1.1.39 | ATTsu_0_5G38070 and AtCg00490 | -